S84_minglc_871_04-11-2021 (andreas-wagner-uzh/community-assembly-2022): Steroid hormone biosynthesis
Organism: an organism or community that the file does not name
4 reactions.
The model file names no subsystems; reactions are grouped by the subsystem or pathway that their identifiers have in BiGG, VMH, KEGG or MetaCyc, so a group may be only a fragment of its pathway.

1. 17alpha-Hydroxypregnenolone acetaldehyde-lyase
   17alpha-Hydroxypregnenolone <-> Acetaldehyde + DHA  (cytosol)

2. Estriol:NAD+ 17-oxidoreductase
   NAD + Estriol <-> NADH + H+ + 16alpha-Hydroxyestrone  (cytosol)

3. 3beta-Hydroxyandrost-5-en-17-one 3-sulfate sulfohydrolase
   H2O + Dehydroepiandrosterone sulfate -> Sulfate + DHA  (cytosol)

4. 3'-Phosphoadenylylsulfate:estrone 3-sulfotransferase
   3-phosphoadenylylsulfate + Estrone -> Adenosine 3-5-bisphosphate + Estrone 3-sulfate  (cytosol)